I2M19 (sirno/niche_expansion_data): ATP-driven transport
Organism: an organism or community that the file does not name
3 reactions and 4 genes.
The model file names no subsystems; reactions are grouped by the subsystem or pathway that their identifiers have in BiGG, VMH, KEGG or MetaCyc, so a group may be only a fragment of its pathway.

- ATP [cytosol] + H2O [cytosol] + L-Arginine [extracellular space] -> ADP [cytosol] + L-Arginine [cytosol] + H+ [cytosol] + Phosphate [cytosol]. L-arginine transport via ABC system (EC 3.6.3.21), encoded by SEED_fig_6666666_304706_peg_264 or SEED_fig_6666666_304706_peg_355.
- ATP [cytosol] + H2O [cytosol] + L-Lysine [extracellular space] -> ADP [cytosol] + H+ [cytosol] + L-Lysine [cytosol] + Phosphate [cytosol]. L-lysine transport via ABC system (EC 3.6.3.21), encoded by SEED_fig_6666666_304706_peg_355.
- ATP [cytosol] + H2O [cytosol] + L-Threonine [extracellular space] -> ADP [cytosol] + H+ [cytosol] + Phosphate [cytosol] + L-Threonine [cytosol]. L-threonine transport via ABC system, encoded by SEED_fig_6666666_304706_peg_1191 or SEED_fig_6666666_304706_peg_787.